AGORA2 Porphyromonadaceae nov ERR2221365: Cell wall biosynthesis
Organism: Porphyromonadaceae nov ERR2221365
27 reactions and 15 genes.
Reactions are grouped by the subsystem they have in other AGORA2 strains.

1. glucosamine-1-phosphate N-acetyltransferase, EC 2.3.1.157
   Acetyl-CoA + D-Glucosamine 1-phosphate => N-Acetyl-D-glucosamine 1-phosphate + CoA + H+  (cytoplasm)

2. phosphoglucosamine mutase, EC 5.4.2.10
   D-Glucosamine 1-phosphate <=> D-Glucosamine 6-phosphate  (cytoplasm)
   Genes: ERR2221365.contigs.RAST.CDS.1571

3. DTDP-4-Dehydrorhamnose 3, 5-Epimerase, EC 5.1.3.13
   dTDP-4-dehydro-6-deoxy-alpha-D-glucose(2-) => dTDP-4-dehydro-6-deoxy-L-mannose(2-)  (cytoplasm)
   Genes: ERR2221365.contigs.RAST.CDS.1128

4. myristoyl-lipoteichoic acid synthesis (n=24), linked, N-acetylglucosamine substituted, EC 2.7.8.-
   Myristoyllipoteichoic acid (n=24), linked, unsubstituted + 24 UDP-N-acetyl-alpha-D-glucosamine(2-) <=> 24 H+ + Myristoyllipoteichoic acid (n=24), linked, N-acetyl-D-glucosamine + 24 UDP  (cytoplasm)
   Genes: ERR2221365.contigs.RAST.CDS.16

5. palmitoyl-lipoteichoic acid synthesis (n=24), linked, N-acetylglucosamine substituted, EC 2.7.8.-
   Palmitoyllipoteichoic acid (n=24), linked, unsubstituted + 24 UDP-N-acetyl-alpha-D-glucosamine(2-) <=> 24 H+ + Palmitoyllipoteichoic acid (n=24), linked, N-acetyl-D-glucosamine + 24 UDP  (cytoplasm)
   Genes: ERR2221365.contigs.RAST.CDS.16

6. stearoyl-lipoteichoic acid synthesis (n=24), linked, N-acetylglucosamine substituted, EC 2.7.8.-
   Stearoyllipoteichoic acid (n=24), linked, unsubstituted + 24 UDP-N-acetyl-alpha-D-glucosamine(2-) <=> 24 H+ + Stearoyllipoteichoic acid (n=24), linked, N-acetyl-D-glucosamine + 24 UDP  (cytoplasm)
   Genes: ERR2221365.contigs.RAST.CDS.16

7. anteisopentadecanoyl-lipoteichoic acid synthesis (n=24), linked, N-acetylglucosamine substituted, EC 2.7.8.-
   Anteisopentadecanoyllipoteichoic acid (n=24), linked, unsubstituted + 24 UDP-N-acetyl-alpha-D-glucosamine(2-) <=> Anteisopentadecanoyllipoteichoic acid (n=24), linked, N-acetyl-D-glucosamine + 24 H+ + 24 UDP  (cytoplasm)
   Genes: ERR2221365.contigs.RAST.CDS.16

8. anteisoheptadecanoyl-lipoteichoic acid synthesis (n=24), linked, N-acetylglucosamine substituted, EC 2.7.8.-
   Anteisoheptadecanoyllipoteichoic acid (n=24), linked, unsubstituted + 24 UDP-N-acetyl-alpha-D-glucosamine(2-) <=> Anteisoheptadecanoyllipoteichoic acid (n=24), linked, N-acetyl-D-glucosamine + 24 H+ + 24 UDP  (cytoplasm)
   Genes: ERR2221365.contigs.RAST.CDS.16

9. isotetradecanoyl-lipoteichoic acid synthesis (n=24), linked, N-acetylglucosamine substituted, EC 2.7.8.-
   Isotetradecanoyllipoteichoic acid (n=24), linked, unsubstituted + 24 UDP-N-acetyl-alpha-D-glucosamine(2-) <=> 24 H+ + Isotetradecanoyllipoteichoic acid (n=24), linked, N-acetyl-D-glucosamine + 24 UDP  (cytoplasm)
   Genes: ERR2221365.contigs.RAST.CDS.16

10. isopentadecanoyl-lipoteichoic acid synthesis (n=24), linked, N-acetylglucosamine substituted, EC 2.7.8.-
   Isopentadecanoyllipoteichoic acid (n=24), linked, unsubstituted + 24 UDP-N-acetyl-alpha-D-glucosamine(2-) <=> 24 H+ + Isopentadecanoyllipoteichoic acid (n=24), linked, N-acetyl-D-glucosamine + 24 UDP  (cytoplasm)
   Genes: ERR2221365.contigs.RAST.CDS.16

11. isohexadecanoyl-lipoteichoic acid synthesis (n=24), linked, N-acetylglucosamine substituted, EC 2.7.8.-
   Isohexadecanoyllipoteichoic acid (n=24), linked, unsubstituted + 24 UDP-N-acetyl-alpha-D-glucosamine(2-) <=> 24 H+ + Isohexadecanoyllipoteichoic acid (n=24), linked, N-acetyl-D-glucosamine + 24 UDP  (cytoplasm)
   Genes: ERR2221365.contigs.RAST.CDS.16

12. isoheptadecanoyl-lipoteichoic acid synthesis (n=24), linked, N-acetylglucosamine substituted, EC 2.7.8.-
   Isoheptadecanoyllipoteichoic acid (n=24), linked, unsubstituted + 24 UDP-N-acetyl-alpha-D-glucosamine(2-) <=> 24 H+ + Isoheptadecanoyllipoteichoic acid (n=24), linked, N-acetyl-D-glucosamine + 24 UDP  (cytoplasm)
   Genes: ERR2221365.contigs.RAST.CDS.16

13. teichuronic acid n=45 unlinked GalNAc-GlcA repeated
   45 UDP-N-acetyl-D-galactosamine(2-) + 45 UDP-D-glucuronate <=> 45 H+ + teichuronic acid (GlcA + GalNac, 45 repeating unit) + 45 UDP + 45 UMP  (cytoplasm)
   Genes: unknown genes and ERR2221365.contigs.RAST.CDS.1061

14. UDP-N-acetylenolpyruvoylglucosamine reductase, EC 1.1.1.158
   H+ + NADPH + UDP-N-acetyl-3-O-(1-carboxyvinyl)-D-glucosamine => NADP+ + UDP-N-acetylmuramate  (cytoplasm)
   Genes: ERR2221365.contigs.RAST.CDS.1581

15. UDP-N-acetylmuramoyl-L-alanine synthetase, EC 6.3.2.8
   L-alanine + ATP + UDP-N-acetylmuramate => ADP + H+ + phosphate + UDP-N-acetylmuramoyl-L-alanine  (cytoplasm)
   Genes: ERR2221365.contigs.RAST.CDS.1818

16. UDP-N-acetylmuramoyl-L-alanyl-D-glutamate synthetase, EC 6.3.2.9
   ATP + D-Glutamate + UDP-N-acetylmuramoyl-L-alanine => ADP + H+ + phosphate + UDP-N-acetylmuramoyl-L-alanyl-D-glutamate  (cytoplasm)
   Genes: ERR2221365.contigs.RAST.CDS.1815

17. UDP-N-acetylmuramoyl-L-alanyl-D-glutamyl-meso-2,6-diaminopimelate synthetase, EC 6.3.2.13
   meso-2,6-Diaminoheptanedioate + ATP + UDP-N-acetylmuramoyl-L-alanyl-D-glutamate => ADP + H+ + phosphate + UDP-N-acetylmuramoyl-L-alanyl-D-gamma-glutamyl-meso-2,6-diaminopimelate  (cytoplasm)
   Genes: ERR2221365.contigs.RAST.CDS.1813

18. UDP-N-acetylmuramoyl-L-alanyl-D-glutamyl-meso-2,6-diaminopimeloyl-D-alanyl-D-alanine synthetase, EC 6.3.2.15
   D-Alanyl-D-alanine + ATP + UDP-N-acetylmuramoyl-L-alanyl-D-gamma-glutamyl-meso-2,6-diaminopimelate => ADP + H+ + phosphate + UDP-N-acetylmuramoyl-L-alanyl-D-glutamyl-meso-2,6-diaminopimeloyl-D-alanyl-D-alanine  (cytoplasm)

19. phospho-N-acetylmuramoyl-pentapeptide-transferase (meso-2,6-diaminopimelate), EC 2.7.8.13
   Undecaprenyl phosphate + UDP-N-acetylmuramoyl-L-alanyl-D-glutamyl-meso-2,6-diaminopimeloyl-D-alanyl-D-alanine => Undecaprenyl-diphospho-N-acetylmuramoyl-L-alanyl-D-glutamyl-meso-2,6-diaminopimeloyl-D-alanyl-D-alanine + UMP  (cytoplasm)
   Genes: ERR2221365.contigs.RAST.CDS.1814

20. UDP-N-acetylglucosamine-N-acetylmuramyl-(pentapeptide)pyrophosphoryl-undecaprenol N-acetylglucosamine transferase, EC 2.4.1.227
   UDP-N-acetyl-alpha-D-glucosamine(2-) + Undecaprenyl-diphospho-N-acetylmuramoyl-L-alanyl-D-glutamyl-meso-2,6-diaminopimeloyl-D-alanyl-D-alanine => H+ + Undecaprenyl-diphospho-N-acetylmuramoyl-(N-acetylglucosamine)-L-ala-D-glu-meso-2,6-diaminopimeloyl-D-ala-D-ala + UDP  (cytoplasm)
   Genes: ERR2221365.contigs.RAST.CDS.1817

21. Peptidoglycan subunit synthesis
   Peptidoglycan polymer (n-1 subunits) + H+ + Undecaprenyl-diphospho-N-acetylmuramoyl-(N-acetylglucosamine)-L-ala-D-glu-meso-2,6-diaminopimeloyl-D-ala-D-ala => Peptidoglycan polymer (n subunits) + CO2 + Undecaprenyl diphosphate  (cytoplasm)
   Genes: ERR2221365.contigs.RAST.CDS.1046

22. undecaprenyl-diphosphatase, EC 3.6.1.27
   H2O + Undecaprenyl diphosphate => H+ + phosphate + Undecaprenyl phosphate  (cytoplasm)
   Genes: ERR2221365.contigs.RAST.CDS.1223

23. UDP-N-acetylglucosamine:undecaprenylphosphate N-acetylglucosamine -1-phosphate transferase, EC 2.7.8.33
   UDP-N-acetyl-alpha-D-glucosamine(2-) + Undecaprenyl phosphate => UMP + Undecaprenyl diphospho N-acetyl-glucosamine  (cytoplasm)
   Genes: ERR2221365.contigs.RAST.CDS.16

24. phospho-N-acetylmuramoyl-pentapeptide-transferase (gamma-glutamate), EC 2.7.8.13
   UDP-N-acetylmuramoyl-L-alanyl-gamma-D-glutamyl-L-lysyl-D-alanyl-D-alanine + Undecaprenyl phosphate => Undecaprenyl-diphospho-N-acetylmuramoyl-L-alanyl-gamma-D-glutamyl-L-lysyl-D-alanyl-D-alanine + UMP  (cytoplasm)
   Genes: ERR2221365.contigs.RAST.CDS.1814

25. UDP-N-acetylglucosamine-N-acetylmuramyl-(pentapeptide)pyrophosphoryl-undecaprenol N-acetylglucosamine transferase, EC 2.4.1.227
   Undecaprenyl-diphospho-N-acetylmuramoyl-L-alanyl-gamma-D-glutamyl-L-lysyl-D-alanyl-D-alanine + UDP-N-acetyl-alpha-D-glucosamine(2-) => H+ + Undecaprenyl-diphospho-N-acetylmuramoyl-(N-acetylglucosamine)-L-alanyl-gamma-D-glutamyl-L-lysyl-D-alanyl-D-alanine + UDP  (cytoplasm)
   Genes: ERR2221365.contigs.RAST.CDS.1817

26. Undecaprenyl diphosphate synthase, EC 2.5.1.31
   Farnesyl diphosphate + 8 Isopentenyl diphosphate => 8 Diphosphate + Undecaprenyl diphosphate  (cytoplasm)
   Genes: ERR2221365.contigs.RAST.CDS.2160 or ERR2221365.contigs.RAST.CDS.1955

27. URFGTT, EC 2.1.1.-
   2-Octaprenyl-6-methoxy-1,4-benzoquinone + S-Adenosyl-L-methionine => 2-Octaprenyl-3-methyl-6-methoxy-1,4-benzoquinone + S-Adenosyl-L-homocysteine + H+  (cytoplasm)
   Genes: ERR2221365.contigs.RAST.CDS.1402